One subsystem of Path2Models BMID000000140492, a genome-scale metabolic model of Prochlorococcus marinus (strain MIT 9313): 1 reaction and 1 gene.
The model assigns no subsystems; reactions are grouped by the KEGG pathway of their KEGG reaction, so a group may be only a fragment of its pathway. Arrows are two-way because the pipeline did not curate directions.

reaction | equation | compartment | EC | gene rule | PMID
chorismate hydroxymutase | chorismate(2-) <-> isochorismate(2-) | intracellular | 5.4.4.2, 5.4.99.6 | PMT2060 | -

Subsystem: Biosynthesis of siderophore group nonribosomal peptides